Lipopolysaccharide biosynthesis in Salmonella enterica subsp. enterica serovar Typhi str. CT18
Subsystem of KBase model GCF_000195995.1, a genome-scale metabolic model of Salmonella enterica subsp. enterica serovar Typhi str. CT18. It holds 18 reactions and 14 genes.
The model file names no subsystems; reactions are grouped by the subsystem or pathway that their identifiers have in BiGG, VMH, KEGG or MetaCyc, so a group may be only a fragment of its pathway.

1. phosphoenolpyruvate:D-arabinose-5-phosphate C-(1-carboxyvinyl)transferase (phosphate-hydrolysing, 2-carboxy-2-oxoethyl-forming), EC 2.5.1.55, 4.1.2.16
   H2O + Phosphoenolpyruvate + D-Arabinose5-phosphate → Phosphate + 3-Deoxy-D-manno-octulosonate8-phosphate  (cytosol)
   Genes: STY1897

2. 3-Deoxy-D-manno-octulosonate-8-phosphate 8-phosphohydrolase, EC 3.1.3.45
   H2O + 3-Deoxy-D-manno-octulosonate8-phosphate → Phosphate + KDO  (cytosol)
   Genes: STY3495

3. CTP:3-deoxy-D-manno-octulosonate cytidylyltransferase, EC 2.7.7.38
   CTP + KDO → PPi + H+ + CMP-KDO  (cytosol)
   Genes: STY0990

4. CMP-3-deoxy-D-manno-oct-2-ulosonate:(KDO)-lipid IVA 3-deoxy-D-manno-oct-2-ulosonate transferase, EC 2.4.99.13
   CMP-KDO + KDO-lipid IV(A) → CMP + H+ + kdo2-lipid iva  (cytosol)

5. Endotoxin Synthesis (lauroyl transferase), EC 2.3.1.-, 2.3.1.241
   kdo2-lipid iva + Dodecanoyl-ACP → Lauroyl-KDO2-lipid IV(A) + ACP  (cytosol)
   Genes: STY1192 and STY2639 and STY2097

6. Endotoxin Synthesis (myristoyl transferase), EC 2.3.1.-
   Lauroyl-KDO2-lipid IV(A) + Myristoyl-ACP → kdo2-lipid a + ACP  (cytosol)

7. CMP-3-deoxy-D-manno-oct-2-ulosonate:lipid IVA 3-deoxy-D-manno-oct-2-ulosonate transferase, EC 2.4.99.12
   CMP-KDO + Lipid IV(A) → CMP + H+ + KDO-lipid IV(A)  (cytosol)

8. (R)-3-Hydroxytetradecanoly-[acyl-carrier-protein]:UDP-N-acetyl-glucosamine 3-O-(3-hydroxytetradecanoyl)transferase, EC 2.3.1.129
   UDP-N-acetylglucosamine + H+ + HMA → UDP-3-O-(beta-hydroxymyristoyl)-N-acetylglucosamine + ACP  (cytosol)
   Genes: STY0251

9. UDP-3-O-[(3R)-3-hydroxymyristoyl]-N-acetylglucosamine amidohydrolase, EC 3.5.1.108
   H2O + UDP-3-O-(beta-hydroxymyristoyl)-N-acetylglucosamine ⇌ Acetate + UDP-3-O-(beta-hydroxymyristoyl)-D-glucosamine  (cytosol)
   Genes: STY0154

10. (3R)-3-hydroxymyristoyl-[acyl-carrier protein]:UDP-3-O-[(3R)-3-hydroxymyristoyl]-alpha-D-glucosamine N-acetyltransferase, EC 2.3.1.191
   UDP-3-O-(beta-hydroxymyristoyl)-D-glucosamine + HMA → UDP-2,3-bis(3-hydroxytetradecanoyl)glucosamine + ACP  (cytosol)
   Genes: STY0249

11. UDP-2,3-bis(3-hydroxytetradecanoyl)glucosamine:2,3-bis-(3-hydroxytetradecanoyl)-alpha-D-glucosaminyl-1-phosphate 2,3-bis(3-hydroxytetradecanoyl)-glucosaminyltransferase, EC 2.4.1.182
   UDP-2,3-bis(3-hydroxytetradecanoyl)glucosamine + Lipid X ⇌ UDP + Lipid A disaccharide  (cytosol)
   Genes: STY0252

12. ATP:2,3,2',3'-tetrakis(3-hydroxytetradecanoyl)-D-glucosaminyl-beta-D-1,6-glucosaminyl-alpha-phosphate 4-O'-phosphotransferase, EC 2.7.1.130
   ATP + Lipid A disaccharide ⇌ ADP + H+ + Lipid IV(A)  (cytosol)
   Genes: STY0986

13. UDP-2,3-bis[(3R)-3-hydroxymyristoyl]-alpha-D-glucosamine 2,3-bis[(3R)-3-hydroxymyristoyl]-beta-D-glucosaminyl 1-phosphate phosphohydrolase, EC 3.6.1.54
   H2O + UDP-2,3-bis(3-hydroxytetradecanoyl)glucosamine → 2 H+ + UMP + Lipid X  (cytosol)
   Genes: STY0583

14. D-glycero-beta-D-manno-heptose-7-phosphate aldose-ketose-isomerase, EC 5.3.1.28
   Sedoheptulose7-phosphate → D-Glycero-D-manno-heptose7-phosphate  (cytosol)

15. ATP:D-glycero-beta-D-manno-heptose 7-phosphate 1-phosphotransferase, EC 2.7.1.167
   ATP + D-Glycero-D-manno-heptose7-phosphate → ADP + H+ + D-Glycero-D-manno-heptose1-7-bisphosphate  (cytosol)

16. D-glycero-beta-D-manno-heptose 1,7-bisphosphate 7-phosphohydrolase, EC 3.1.3.82
   H2O + D-Glycero-D-manno-heptose1-7-bisphosphate → Phosphate + D-Glycero-D-manno-heptose1-phosphate  (cytosol)
   Genes: STY0275

17. ATP:D-glycero-beta-D-manno-heptose 1-phosphate adenylyltransferase, EC 2.7.7.70
   ATP + D-Glycero-D-manno-heptose1-phosphate → PPi + ADP-D-glycero-D-manno-heptose  (cytosol)

18. ADP-D-glycero-D-manno-heptose 6-epimerase, EC 5.1.3.20
   ADP-D-glycero-D-manno-heptose ⇌ ADP-L-glycero-D-manno-heptose  (cytosol)
   Genes: STY4085